Glycolysis/gluconeogenesis in Streptococcus agalactiae LMG 15083
Subsystem of AGORA2 Streptococcus agalactiae LMG 15083, a genome-scale metabolic model of Streptococcus agalactiae LMG 15083, version 2.01. It holds 34 reactions and 49 genes.

reaction | equation | compartment | EC | gene rule | PMID
6-phospho-beta-glucosidase | Water + Salicin 6-phosphate → 2-(Hydroxymethyl)phenol + D-Glucose 6-phosphate | cytosol | 3.2.1.86 | WP_000215675.1 or WP_000989483.1 or SAG0082_RS0104760 or SAG0082_RS0106490 | -
alpha-D-Glucose 6-phosphate ketol-isomerase | D-Glucose 6-phosphate ⇌ beta-D-glucose 6-phosphate | cytosol | 5.3.1.9 | QOR44_RS02235 or SAG0082_RS0104250 | -
beta-D-Glucose 6-phosphate ketol-isomerase | beta-D-glucose 6-phosphate ⇌ D-Fructose 6-phosphate | cytosol | 5.3.1.9 | QOR44_RS02235 or SAG0082_RS0104250 | -
Phosphofructokinase | ATP + D-Fructose 6-phosphate → ADP + D-Fructose 1,6-bisphosphate + proton | cytosol | 2.7.1.11 | 1105273.3.2066_22.peg | -
Fructose-Bisphosphate Aldolase | D-Fructose 1,6-bisphosphate ⇌ Dihydroxyacetone phosphate + Glyceraldehyde 3-phosphate | cytosol | 4.1.2.13 | 1105273.3.585_5.peg | -
Triose-Phosphate Isomerase | Dihydroxyacetone phosphate ⇌ Glyceraldehyde 3-phosphate | cytosol | 5.3.1.1 | 1105273.3.952_45.peg | -
glyceraldehyde-3-phosphate dehydrogenase (NADP+) irreversible | Glyceraldehyde 3-phosphate + Water + Nicotinamide adenine dinucleotide phosphate → 3-Phospho-D-glycerate + 2 proton + Nicotinamide adenine dinucleotide phosphate - reduced | cytosol | - | SAG0082_RS0110180 | -
Phosphoglycerate Kinase | 3-Phospho-D-glycerate + ATP ⇌ 3-Phospho-D-glyceroyl phosphate + ADP | cytosol | 2.7.2.3 | 1105273.3.1592_30.peg | -
Glyceraldehyde-3-Phosphate Dehydrogenase | Glyceraldehyde 3-phosphate + Nicotinamide adenine dinucleotide + hydrogenphosphate ⇌ 3-Phospho-D-glyceroyl phosphate + proton + Nicotinamide adenine dinucleotide - reduced | cytosol | 1.2.1.12, 1.2.1.59 | - | -
D-Glyceraldehyde-3-phosphate:NADP+ oxidoreductase(phosphorylating) | Glyceraldehyde 3-phosphate + Nicotinamide adenine dinucleotide phosphate + hydrogenphosphate ⇌ 3-Phospho-D-glyceroyl phosphate + proton + Nicotinamide adenine dinucleotide phosphate - reduced | cytosol | 1.2.1.13, 1.2.1.59 | 1105273.3.1973_12.peg | -
Phosphoglycerate Mutase | D-Glycerate 2-phosphate ⇌ 3-Phospho-D-glycerate | cytosol | 5.4.2.1, 5.4.2.11, 5.4.2.12 | 1105273.3.951_33.peg | -
Fructose-Bisphosphatase | D-Fructose 1,6-bisphosphate + Water → D-Fructose 6-phosphate + hydrogenphosphate | cytosol | 3.1.3.11 | 1105273.3.1789_9.peg | -
Glucose-6-Phosphate Isomerase | D-Glucose 6-phosphate ⇌ D-Fructose 6-phosphate | cytosol | 5.3.1.9 | 1105273.3.830_27.peg | -
Phosphoglucomutase | D-Glucose 1-phosphate ⇌ D-Glucose 6-phosphate | cytosol | 5.4.2.2, 5.4.2.5, 5.4.2.8 | QOR44_RS02715 or SAG0082_RS0106660 or WP_000222544.1 | -
Salicin 6 phosphate glucohydrolase | Water + Salicin 6-phosphate → 2-(Hydroxymethyl)phenol + beta-D-glucose 6-phosphate | cytosol | 3.2.1.86 | (SAG0082_RS0106490 or SAG0082_RS0104760 or WP_000989483.1 or WP_000215675.1) or (WP_000215675.1 or SAG0082_RS0106490 or WP_000989483.1 or SAG0082_RS0104760) | -
Arbutin 6-phosphate glucohydrolase | Arbutin 6-phosphate + Water → D-Glucose 6-phosphate + Hydroquinone | cytosol | 3.2.1.86 | WP_000215675.1 or SAG0082_RS0106490 or SAG0082_RS0104760 or WP_000989483.1 | -
Arbutin 6-phosphate glucohydrolase | Arbutin 6-phosphate + Water → beta-D-glucose 6-phosphate + Hydroquinone | cytosol | 3.2.1.86 | (WP_000215675.1 or SAG0082_RS0104760 or WP_000989483.1 or SAG0082_RS0106490) or (WP_000215675.1 or SAG0082_RS0104760 or WP_000989483.1 or SAG0082_RS0106490) | -
alcohol dehydrogenase (ethanol) | Ethanol + Nicotinamide adenine dinucleotide ⇌ Acetaldehyde + proton + Nicotinamide adenine dinucleotide - reduced | cytosol | 1.1.1.1, 1.1.1.71 | (SAG0082_RS0103265 or SAG0082_RS0103270 or WP_001200717.1) or (WP_001200717.1 or SAG0082_RS0103270 or SAG0082_RS0103265) | -
Aldehyde Dehydrogenase (Acetaldehyde, NAD) | Acetaldehyde + Water + Nicotinamide adenine dinucleotide → Acetate + 2 proton + Nicotinamide adenine dinucleotide - reduced | cytosol | 1.2.1.3, 1.2.1.5 | WP_000323650.1 | -
Acetyl Coenzyme A Synthetase | Acetate + ATP + Coenzyme A → Acetyl-CoA + AMP + Diphosphate | cytosol | 6.2.1.1 | - | -
pyruvate dehydrogenase (dihydrolipoamide) reversible | S-Acetyldihydrolipoamide + Coenzyme A ⇌ Acetyl-CoA + dihydrolipoamide | cytosol | 2.3.1.12 | SAG0082_RS0110465 | -
pyruvate dehydrogenase (dihydrolipoamide dehydrogenase) | dihydrolipoamide + Nicotinamide adenine dinucleotide → proton + lipoamide + Nicotinamide adenine dinucleotide - reduced | cytosol | 1.8.1.4 | SAG0082_RS0110470 or SAG0082_RS0101180 | -
aldehyde dehydrogenase D glyceraldehyde NAD | D-Glyceraldehyde + Water + Nicotinamide adenine dinucleotide → D-glycerate + 2 proton + Nicotinamide adenine dinucleotide - reduced | cytosol | - | WP_000323650.1 | -
6-phospho-beta-glucosidase | 6-Phospho-beta-D-glucosyl-(1,4)-D-glucose + Water → D-Glucose 6-phosphate + D-glucose | cytosol | 3.2.1.86 | (SAG0082_RS0104760 or WP_000989483.1 or SAG0082_RS0106490 or WP_000215675.1) or (WP_000215675.1 or SAG0082_RS0104760 or WP_000989483.1 or SAG0082_RS0106490) | -
aldose 1-epimerase (glucose), reversible | beta D-glucose ⇌ D-glucose | cytosol | 5.1.3.3 | SAG0082_RS0105525 or WP_000856324.1 or SAG0082_RS0102195 or SAG0082_RS0102200 or WP_000119700.1 | -
Hexokinase (D-Glucose:ATP) | ATP + D-glucose → ADP + D-Glucose 6-phosphate + proton | cytosol | 2.7.1.1, 2.7.1.2 | SAG0082_RS0108650 or QOR44_RS02610 | -
Enolase | D-Glycerate 2-phosphate ⇌ Water + Phosphoenolpyruvate | cytosol | 4.2.1.11 | 1105273.3.1189_3.peg | -
Pyruvate Kinase | ADP + proton + Phosphoenolpyruvate → ATP + Pyruvate | cytosol | 2.7.1.40 | 1105273.3.2067_36.peg | -
L-Lactate Dehydrogenase | L-lactate + Nicotinamide adenine dinucleotide ⇌ proton + Nicotinamide adenine dinucleotide - reduced + Pyruvate | cytosol | 1.1.1.27 | (QOR44_RS04470 or SAG0082_RS0110715 or WP_000197055.1 or SAG0082_RS0103005) or (QOR44_RS04470 or SAG0082_RS0110715 or WP_000197055.1 or SAG0082_RS0103005) | -
Pyruvate,phosphate dikinase. | ATP + hydrogenphosphate + Pyruvate → AMP + proton + Phosphoenolpyruvate + Diphosphate | cytosol | 2.7.9.1 | SAG0082_RS0107595 or WP_000448264.1 | -
fructose-1-phosphate kinase | ATP + D-Fructose 1-phosphate → ADP + D-Fructose 1,6-bisphosphate + proton | cytosol | 2.7.1.56 | (WP_000640758.1 or SAG0082_RS0100320) and (SAG0082_RS0103875 or WP_000604245.1) | -
glucose-1-phosphate adenylyltransferase | ATP + D-Glucose 1-phosphate + proton → ADP alpha-D-glucoside(2-) + Diphosphate | cytosol | 2.7.7.27 | SAG0082_RS0110340 and (SAG0082_RS0110335 or WP_000787290.1) | -
ATPD-glucose 6-phosphotransferase | ATP + beta D-glucose → ADP + beta-D-glucose 6-phosphate + proton | cytosol | 2.7.1.1 | QOR44_RS02610 or SAG0082_RS0108650 | -
Phosphofructokinase | ATP + D-Tagatose 6-phosphate → ADP + proton + D-Tagatose 1,6-biphosphate | cytosol | 2.7.1.11 | ((WP_000640758.1 or SAG0082_RS0100320) and (SAG0082_RS0103875 or WP_000604245.1)) or SAG0082_RS0110630 or SAG0082_RS0108455 | -